Gut microbiome atlas model msp_0031: Fatty Acid Degradation
Organism: Bacteroides stercoris (metagenomic species pangenome msp_0031)
9 reactions.
The model file names no subsystems; reactions are grouped by the subsystem or pathway that their identifiers have in BiGG, VMH, KEGG or MetaCyc, so a group may be only a fragment of its pathway.

reaction | equation | compartment | EC | gene rule | PMID
Palmitoyl-CoA:oxygen 2-oxidoreductase | FADH2 + (2E)-Hexadecenoyl-CoA → FAD + Palmitoyl-CoA | cytosol | 1.3.3.6, 1.3.99.3, 1.3.99.13, 1.3.99.- | - | -
(S)-3-Hydroxybutanoyl-CoA hydro-lyase | (S)-3-Hydroxybutyryl-CoA ⇌ H2O + Crotonyl-CoA | cytosol | 4.2.1.17 | - | -
Butanoyl-CoA:oxygen 2-oxidoreductase | Crotonyl-CoA + FADH2 → FAD + Butyryl-CoA | cytosol | 1.3.3.6, 1.3.99.2, 1.3.99.3, 1.3.99.- | - | -
Octanoyl-CoA:oxygen 2-oxidoreductase | FADH2 + (2E)-Octenoyl-CoA → FAD + Octanoyl-CoA | cytosol | 1.3.3.6, 1.3.99.3, 1.3.99.13, 1.3.99.- | - | -
Lauroyl-CoA:(acceptor) 2,3-oxidoreductase | FADH2 + (2E)-Dodecenoyl-CoA → FAD + Lauroyl-CoA | cytosol | 1.3.3.6, 1.3.99.3, 1.3.99.13, 1.3.99.- | - | -
Tetradecanoyl-CoA:(acceptor) 2,3-oxidoreductase | FADH2 + (2E)-Tetradecenoyl-CoA → FAD + Myristoyl-CoA | cytosol | 1.3.3.6, 1.3.99.3, 1.3.99.13, 1.3.99.- | - | -
Hexanoyl-CoA:(acceptor) 2,3-oxidoreductase | FADH2 + (2E)-Hexenoyl-CoA → FAD + Hexanoyl-CoA | cytosol | 1.3.3.6, 1.3.99.2, 1.3.99.3, 1.3.99.13, 1.3.99.- | - | -
Decanoyl-CoA:(acceptor) 2,3-oxidoreductase | FADH2 + (2E)-Decenoyl-CoA → FAD + Decanoyl-CoA | cytosol | 1.3.3.6, 1.3.99.3, 1.3.99.13, 1.3.99.- | - | -
Rubredoxin:NAD+ oxidoreductase | NAD + Reduced rubredoxin ⇌ NADH + H+ + Oxidized rubredoxin | cytosol | 1.18.1.1, 1.18.1.4 | - | -